1354301.0 (lanl/friendlyNets): Riboflavin metabolism
Organism: Clostridium sp. BL8
9 reactions and 6 genes.
The model file names no subsystems; reactions are grouped by the subsystem or pathway that their identifiers have in BiGG, VMH, KEGG or MetaCyc, so a group may be only a fragment of its pathway.

1. D-ribulose 5-phosphate formate-lyase (L-3,4-dihydroxybutan-2-one 4-phosphate-forming) (rxn05040_c0), EC 4.1.99.12
   D-Ribulose5-phosphate -> Formate + 3-4-dihydroxy-2-butanone4-phosphate + H+  (cytosol)
   Genes: EQB86992.1 or EQB89513.1

2. 5-amino-6-(D-ribitylamino)uracil butanedionetransferase (rxn03080_c0), EC 2.5.1.78
   4--1-D-Ribitylamino-5-aminouracil + 3-4-dihydroxy-2-butanone4-phosphate -> 6-7-Dimethyl-8--1-D-ribityllumazine + 2 H2O + Phosphate + H+  (cytosol)
   Genes: EQB89512.1

3. 6,7-Dimethyl-8-(1-D-ribityl)lumazine:6,7-dimethyl-8-(1-D-ribityl)lumazine 2,3-butanediyltransferase (rxn00048_c0), EC 2.5.1.9
   H+ + 2 6-7-Dimethyl-8--1-D-ribityllumazine -> Riboflavin + 4--1-D-Ribitylamino-5-aminouracil  (cytosol)
   Genes: EQB86991.1

4. ATP:riboflavin 5'-phosphotransferase (rxn00392_c0), EC 2.7.1.26
   Riboflavin + ATP -> FMN + ADP + H+  (cytosol)
   Genes: EQB88181.1

5. ATP:FMN adenylyltransferase (rxn00122_c0), EC 2.7.7.2
   ATP + FMN -> FAD + PPi  (cytosol)
   Genes: EQB88181.1

6. GTP 7,8-8,9-dihydrolase (diphosphate-forming) (rxn00300_c0), EC 3.5.4.25
   3 H2O + GTP -> 2,5-Diamino-6-(5'-phosphoribosylamino)-4-pyrimidineone + PPi + Formate + 3 H+  (cytosol)
   Genes: EQB86992.1 or EQB89513.1

7. 2,5-Diamino-6-hydroxy-4-(5-phosphoribosylamino)-pyrimidine 2-aminohydrolase (rxn02475_c0), EC 3.5.4.26
   H2O + H+ + 2,5-Diamino-6-(5'-phosphoribosylamino)-4-pyrimidineone -> 5-Amino-6--5-phosphoribosylaminouracil + NH3  (cytosol)
   Genes: EQB86990.1

8. 5-amino-6-(5-phosphoribitylamino)uracil:NADP+ 1'-oxidoreductase (rxn02474_c0), EC 1.1.1.193
   5-Amino-6--5-phosphoribitylaminouracil + NADP <-> NADPH + H+ + 5-Amino-6--5-phosphoribosylaminouracil  (cytosol)
   Genes: EQB86990.1

9. 2,5-diamino-6-ribitylamino-4(3H)-pyrimidinone 5'-phosphate deaminase (rxn10506_c0), EC 3.5.4.-
   2,5-diamino-6-ribitylamino-4(3H)-pyrimidinone 5'-phosphate + H2O + H+ -> NH3 + 5-Amino-6--5-phosphoribitylaminouracil  (cytosol)
   Genes: EQB86990.1

Genes: EQB86992.1, EQB89513.1, EQB88181.1, EQB89512.1, EQB86991.1, EQB86990.1